Chang2011_MetabolicNetworkReconstruction_ChlamydomonasReinhardtii (WiFuchs/cvmax): genome-scale metabolic model of Chlamydomonas reinhardtii
File updated_reinhardtii_2.xml in the GitHub repository WiFuchs/cvmax.
This model is from the article: Metabolic network reconstruction of Chlamydomonas offers insight into light-driven algal metabolism. Roger L Chang, Lila Ghamsari,, Ani Manichaikul, Erik F Y Hom, Santhanam Balaji, Weiqi Fu, Yun Shen, Tong Hao, Bernhard Ø Palsson, Kourosh Salehi-Ashtiani & Jason A Papin Molecular Systems Biology 7:518; 2011 doi:10.1038/msb.2011.52 Abstract: Metabolic network reconstruction encompasses existing knowledge about an organism's metabolism and genome annotation, providing a platform for omics data analysis and phenotype prediction. The model alga Chlamydomonas reinhardtii is employed to study diverse biological processes from photosynthesis to phototaxis. Recent heightened interest in this species results from an international movement to develop algal biofuels. Integrating biological and optical data, we reconstructed a genome-scale metabolic network for this alga and devised a novel light-modeling approach that enables quantitative growth prediction for a given light source, resolving wavelength and photon flux. We experimentally verified transcripts accounted for in the network and physiologically validated model function through simulation and generation of new experimental growth data, providing high confidence in network contents and predictive applications. The network offers insight into algal metabolism and potential for genetic engineering and efficient light source design, a pioneering resource for studying light-driven metabolism and quan
This model originates from BioModels Database: A Database of Annotated Published Models (http://www.ebi.ac.uk/biomodels/). It is copyright (c) 2005-2011 The BioModels.net Team. To the extent possible under law, all copyright and related or neighbouring rights to this encoded model have been dedicated to the public domain worldwide. Please refer to CC0 Public Domain Dedication for more information.
In summary, you are entitled to use this encoded model in absolutely any manner you deem suitable, verbatim, or with modification, alone or embedded it in a larger context, redistribute it, commercially or not, in a restricted way or not.. To cite BioModels Database, please use: Li C, Donizelli M, Rodriguez N, Dharuri H, Endler L, Chelliah V, Li L, He E, Henry A, Stefan MI, Snoep JL, Hucka M, Le Novère N, Laibe C (2010) BioModels Database: An enhanced, curated and annotated resource for published quantitative kinetic models. BMC Syst Biol., 4:92.

The model has 2191 reactions, 1706 metabolites and 1088 genes. Metabolites by compartment: cytosol 675, chloroplast 457, mitochondria 265, glyoxysome 75, extra-organism 70, nucleus 50, thylakoid Lumen 45, Golgi Apparatus 26, eyespot 24, flagellum 19.

Subsystems (reactions, genes):
- Glycerolipid metabolism: 348, 49
- Transport, chloroplast: 119, 60
- Transport, mitochondria: 113, 60
- Purine metabolism: 112, 83
- Pyrimidine metabolism: 75, 46
- Glycerophospholipid metabolism: 73, 35
- Transport, extracellular: 65, 40
- Fatty acid biosynthesis: 59, 26
- Porphyrin and chlorophyll metabolism: 53, 49
- Biosynthesis of steroids: 51, 31
- Glycolysis / Gluconeogenesis: 49, 41
- Fatty acid metabolism: 46, 20
- Exchange: 45, 0
- Pyruvate metabolism: 44, 51
- Glycine, serine and threonine metabolism: 33, 38
- Carbon fixation: 33, 37
- Valine, leucine and isoleucine degradation: 33, 21
- Transport, glyoxysome: 32, 22
- Arginine and proline metabolism: 30, 19
- Methionine metabolism: 27, 23
- Phenylalanine, tyrosine and tryptophan biosynthesis: 27, 24
- Demand: 26, 0
- Inositol phosphate metabolism: 26, 13
- N-Glycan biosynthesis: 26, 17
- Histidine metabolism: 25, 12
- Valine, leucine and isoleucine biosynthesis: 25, 15
- Fatty acid elongation in mitochondria: 24, 7
- TCA cycle: 24, 21
- Glutamate metabolism: 23, 24
- Carotenoid biosynthesis: 23, 15
- O-Glycan biosynthesis: 23, 10
- Nitrogen metabolism: 22, 27
- Galactose metabolism: 22, 15
- Glyoxylate metabolism: 22, 33
- Pantothenate and CoA biosynthesis: 21, 18
- Propanoate metabolism: 21, 15
- Alanine and aspartate metabolism: 20, 28
- Butanoate metabolism: 19, 12
- Transport, thylakoid lumen: 18, 4
- Folate biosynthesis: 18, 12
- Pentose phosphate pathway: 18, 16
- Selenoamino acid metabolism: 18, 16
- Nicotinate and nicotinamide metabolism: 17, 12
- One carbon pool by folate: 16, 13
- Retinol metabolism: 16, 12
- Transport, nucleus: 15, 2
- Fructose and mannose metabolism: 15, 17
- Starch and sucrose metabolism: 15, 16
- Cysteine metabolism: 14, 20
- Riboflavin metabolism: 13, 11
- Vitamin B6 metabolism: 13, 11
- Spectral decomposition: 12, 0
- Transport, eyespot: 12, 0
- Biosynthesis of unsaturated fatty acids: 12, 12
- beta-Alanine metabolism: 11, 12
- Drug metabolism - cytochrome P450: 11, 6
- CO2 fixation: 11, 18
- Amino sugar and nucleotide sugar metabolism: 10, 10
- Urea cycle and metabolism of amino groups: 10, 7
- Drug metabolism - other enzymes: 10, 13
- Sphingolipid metabolism: 10, 8
- Cysteine and methionine metabolism: 9, 12
- Sulfur metabolism: 9, 21
- Lysine biosynthesis: 9, 11
- Oxidative phosphorylation: 9, 49
- Reactions with no subsystem: 9, 57
- Glycolysis / Gluconeogenesis;Carbon fixation: 8, 4
- Polyamine metabolism: 8, 7
- Starch metabolism: 7, 20
- Transport, flagella: 7, 6
- Transport, Golgi: 7, 1
- Glutathione metabolism: 7, 5
- Tyrosine metabolism: 7, 8
- Arginine and proline metabolism;Urea cycle and metabolism of amino groups: 6, 4
- Glycolysis / Gluconeogenesis;Alanine and aspartate metabolism: 6, 10
- Valine, leucine and isoleucine degradation;Valine, leucine and isoleucine biosynthesis: 6, 1
- TCA cycle;CO2 fixation: 5, 6
- Cofactor recycling: 4, 10
- Linoleic acid metabolism: 4, 2
- Methionine metabolism;Urea cycle and metabolism of amino groups: 4, 3
- Nitrogen metabolism;Histidine metabolism: 4, 1
- Pentose phosphate pathway;Carbon fixation: 4, 3
- TCA cycle;Carbon fixation;CO2 fixation: 4, 5
- Biomass: 3, 0
- Alanine and aspartate metabolism;Glycine, serine and threonine metabolism: 3, 3
- Ascorbate and aldarate metabolism: 3, 4
- beta-Alanine metabolism;Pyrimidine metabolism: 3, 3
- Glutamate metabolism;Nitrogen metabolism: 3, 3
- Glycine, serine and threonine metabolism;Lysine biosynthesis: 3, 4
- Glyoxylate metabolism;Pyruvate metabolism: 3, 1
- Pyruvate metabolism;Glyoxylate metabolism: 3, 11
- Terpenoid backbone biosynthesis: 3, 1
- Urea degradation: 3, 2
- Alanine and aspartate metabolism;Nitrogen metabolism: 2, 4
- Cysteine metabolism;Sulfur metabolism: 2, 1
- Glutamate metabolism;Glutathione metabolism: 2, 2
- Glutamate metabolism;Nitrogen metabolism;Arginine and proline metabolism: 2, 0
- Glycolysis / Gluconeogenesis;Pyruvate metabolism: 2, 1
- High-mannose type N-glycan biosynthesis: 2, 2
- Methane metabolism: 2, 3
- TCA cycle;Oxidative phosphorylation: 2, 3
- TCA cycle;Pyruvate metabolism;Carbon fixation: 2, 1
- Protein synthesis: 1, 0
- ATP maintenance: 1, 0
- Carbon fixation;Glutamate metabolism;Alanine and aspartate metabolism: 1, 3
- Carbon fixation;Pyruvate metabolism: 1, 3
- Glutamate metabolism;Arginine and proline metabolism: 1, 2
- Glycolysis / Gluconeogenesis;Alanine and aspartate metabolism;Glycine, serine and threonine metabolism: 1, 1
- Glycolysis / Gluconeogenesis;Valine, leucine and isoleucine degradation: 1, 1
- Glyoxylate metabolism;CO2 fixation: 1, 1
- Pyruvate metabolism;CO2 fixation: 1, 6
- Starch and sucrose metabolism;Galactose metabolism: 1, 1
- TCA cycle;Alanine and aspartate metabolism: 1, 1
- Tryptophan metabolism: 1, 2

Biomass reaction spectral decomposition of growth room: photon (380 to 750 nm, visible spectrum) [extra-organism] => 4.11266e-05 photon (281 to 306 nm, UVB) [cytosol] + 0.0754123 photon (406 to 454 nm, indigo/blue) [thylakoid Lumen] + 0.117406 photon (378 to 482 nm, violet/blue) [thylakoid Lumen] + 0.0830332 photon (417 to 472 nm, indigo/blue) [chloroplast] + 0.0941283 photon (451 to 526 nm, blue/green) [eyespot] + 0.20333 photon (608 to 666 nm, orange/red) [chloroplast] + 0.0570026 photon (659 to 684 nm, red) [thylakoid Lumen] + 0.0643077 photon (662 to 691 nm, red) [thylakoid Lumen]

Biomass reaction Biomass (autotrophic): 0.0370622 Acetate [cytosol] + 0.000504182 alpha-Carotene [chloroplast] + 0.273747 L-Alanine [cytosol] + 0.000100836 Antheraxanthin [thylakoid Lumen] + 0.524141 L-Arabinose [cytosol] + 0.150197 L-Arginine [cytosol] + 0.067831 L-Asparagine [cytosol] + 0.067831 L-Aspartate [cytosol] + 0.001185 2'-O-all-cis-5,9,12,15-octadecatetraenoyl-sulfoquinovosyldiacylglycerol (2'-18:4(5,9,12,15)/18:1(11Z)/16:0) [cytosol] + 0.001185 2'-O-all-cis-5,9,12,15-octadecatetraenoyl-sulfoquinovosyldiacylglycerol (2'-18:4(5,9,12,15)/18:1(9Z)/16:0) [cytosol] + 0.00118721 2'-O-all-cis-5,9,12,15-octadecatetraenoyl-sulfoquinovosyldiacylglycerol (2'-18:4(5,9,12,15)/18:2(9Z,12Z)/16:0) [cytosol] + 0.00118944 2'-O-all-cis-5,9,12,15-octadecatetraenoyl-sulfoquinovosyldiacylglycerol (2'-18:4(5,9,12,15)/18:3(9Z,12Z,15Z)/16:0) [cytosol] + 0.00118279 2'-O-all-cis-5,9,12-octadecatrienoyl-sulfoquinovosyldiacylglycerol (2'-18:3(5,9,12)/18:1(11Z)/16:0) [cytosol] + 0.00118279 2'-O-all-cis-5,9,12-octadecatrienoyl-sulfoquinovosyldiacylglycerol (2'-18:3(5,9,12)/18:1(9Z)/16:0) [cytosol] + 0.001185 2'-O-all-cis-5,9,12-octadecatrienoyl-sulfoquinovosyldiacylglycerol (2'-18:3(5,9,12)/18:2(9Z,12Z)/16:0) [cytosol] + 0.00118722 2'-O-all-cis-5,9,12-octadecatrienoyl-sulfoquinovosyldiacylglycerol (2'-18:3(5,9,12)/18:3(9Z,12Z,15Z)/16:0) [cytosol] + 29.9486 ATP [cytosol] + 0.0252635 Butyrate (n-C4:0) [cytosol] + 0.00141171 beta-Carotene [thylakoid Lumen] + 0.0100836 Chlorophyll a [thylakoid Lumen] + 0.0165469 Chlorophyll b [thylakoid Lumen] + 0.104206 CTP [cytosol] + 0.00242254 L-Cysteine [cytosol] + 0.00217969 dATP [cytosol] + 0.00387501 dCTP [cytosol] + 0.0017281 Digalactosyldiacylglycerol (1-(9Z)-octadecenoyl,2-hexadecanoyl, 18:1(9Z)/16:0) [chloroplast] + 0.000299752 Digalactosyldiacylglycerol (1-(9Z)-octadecenoyl,2-(7Z)-hexadecenoyl, 18:1(9Z)/16:1(7Z)) [chloroplast] + 0.000299752 Digalactosyldiacylglycerol (1-(9Z)-octadecenoyl,2-(9Z)-hexadecenoyl, 18:1(9Z)/16:1(9Z)) [chloroplast] + 0.000400552 Digalactosyldiacylglycerol (1-(9Z)-octadecenoyl,2-(7Z,10Z)-hexadecadienoyl, 18:1(9Z)/16:2(7Z,10Z)) [chloroplast] + 0.000200717 Digalactosyldiacylglycerol (1-(9Z)-octadecenoyl,2-(4Z,7Z,10Z)-hexadecatrienoyl, 18:1(9Z)/16:3(4Z,7Z,10Z)) [chloroplast] + 0.000200717 Digalactosyldiacylglycerol (1-(9Z)-octadecenoyl,2-(7Z,10Z,13Z)-hexadecatrienoyl, 18:1(9Z)/16:3(7Z,10Z,13Z)) [chloroplast] + 0.00333054 Digalactosyldiacylglycerol (1-(9Z,12Z)-octadecadienoyl,2-hexadecanoyl, 18:2(9Z,12Z)/16:0) [chloroplast] + 0.00030041 Digalactosyldiacylglycerol (1-(9Z,12Z)-octadecadienoyl,2-(7Z)-hexadecenoyl, 18:2(9Z,12Z)/16:1(7Z)) [chloroplast] + 0.00030041 Digalactosyldiacylglycerol (1-(9Z,12Z)-octadecadienoyl,2-(9Z)-hexadecenoyl, 18:2(9Z,12Z)/16:1(9Z)) [chloroplast] + 0.000535244 Digalactosyldiacylglycerol (1-(9Z,12Z)-octadecadienoyl,2-(7Z,10Z)-hexadecadienoyl, 18:2(9Z,12Z)/16:2(7Z,10Z)) [chloroplast] + 0.000268213 Digalactosyldiacylglycerol (1-(9Z,12Z)-octadecadienoyl,2-(4Z,7Z,10Z)-hexadecatrienoyl, 18:2(9Z,12Z)/16:3(4Z,7Z,10Z)) [chloroplast] + 0.000268213 Digalactosyldiacylglycerol (1-(9Z,12Z)-octadecadienoyl,2-(7Z,10Z,13Z)-hexadecatrienoyl, 18:2(9Z,12Z)/16:3(7Z,10Z,13Z)) [chloroplast] + 0.00240328 Digalactosyldiacylglycerol (1-(9Z,12Z,15Z)-octadecatrienoyl,2-hexadecanoyl, 18:3(9Z,12Z,15Z)/16:0) [chloroplast] + 0.000536431 Digalactosyldiacylglycerol (1-(9Z,12Z,15Z)-octadecatrienoyl,2-(7Z,10Z)-hexadecadienoyl, 18:3(9Z,12Z,15Z)/16:2(7Z,10Z)) [chloroplast] + 0.000739223 Digalactosyldiacylglycerol (1-(9Z,12Z,15Z)-octadecatrienoyl,2-(4Z,7Z,10Z)-hexadecatrienoyl, 18:3(9Z,12Z,15Z)/16:3(4Z,7Z,10Z)) [chloroplast] + 0.000739223 Digalactosyldiacylglycerol (1-(9Z,12Z,15Z)-octadecatrienoyl,2-(7Z,10Z,13Z)-hexadecatrienoyl, 18:3(9Z,12Z,15Z)/16:3(7Z,10Z,13Z)) [chloroplast] + 0.000269407 Digalactosyldiacylglycerol (1-(9Z,12Z,15Z)-octadecatrienoyl,2-(4Z,7Z,10Z,13Z)-hexadecatetraenoyl, 18:3(9Z,12Z,15Z)/16:4(4Z,7Z,10Z,13Z)) [chloroplast] + 0.00387501 dGTP [cytosol] + 7.6956e-05 diacylglyceryl-N,N,N-trimethylhomoserine (16:0/18:1(11Z)) [cytosol] + 7.6956e-05 diacylglyceryl-N,N,N-trimethylhomoserine (16:0/18:1(9Z)) [cytosol] + 0.00111119 diacylglyceryl-N,N,N-trimethylhomoserine (16:0/18:2(9Z,12Z)) [cytosol] + 0.00389987 diacylglyceryl-N,N,N-trimethylhomoserine (16:0/18:3(5Z,9Z,12Z)) [cytosol] + 0.00209495 diacylglyceryl-N,N,N-trimethylhomoserine (16:0/18:4(5Z,9Z,12Z,15Z)) [cytosol] + 7.43346e-05 diacylglyceryl-N,N,N-trimethylhomoserine (18:1(11Z)/18:1(11Z)) [cytosol] + 7.43346e-05 diacylglyceryl-N,N,N-trimethylhomoserine (18:1(11Z)/18:1(9Z)) [cytosol] + 0.000201233 diacylglyceryl-N,N,N-trimethylhomoserine (18:1(11Z)/18:2(9Z,12Z)) [cytosol] + 0.000403535 diacylglyceryl-N,N,N-trimethylhomoserine (18:1(11Z)/18:3(5Z,9Z,12Z)) [cytosol] + 0.000269737 diacylglyceryl-N,N,N-trimethylhomoserine (18:1(11Z)/18:4(5Z,9Z,12Z,15Z)) [cytosol] + 7.43346e-05 diacylglyceryl-N,N,N-trimethylhomoserine (18:1(9Z)/18:1(11Z)) [cytosol] + 7.43346e-05 diacylglyceryl-N,N,N-trimethylhomoserine (18:1(9Z)/18:1(9Z)) [cytosol] + 0.000201233 diacylglyceryl-N,N,N-trimethylhomoserine (18:1(9Z)/18:2(9Z,12Z)) [cytosol] + 0.000403535 diacylglyceryl-N,N,N-trimethylhomoserine (18:1(9Z)/18:3(5Z,9Z,12Z)) [cytosol] + 0.000269737 diacylglyceryl-N,N,N-trimethylhomoserine (18:1(9Z)/18:4(5Z,9Z,12Z,15Z)) [cytosol] + 7.45306e-05 diacylglyceryl-N,N,N-trimethylhomoserine (18:2(9Z,12Z)/18:1(11Z)) [cytosol] + 7.45306e-05 diacylglyceryl-N,N,N-trimethylhomoserine (18:2(9Z,12Z)/18:1(9Z)) [cytosol] + 0.00040353 diacylglyceryl-N,N,N-trimethylhomoserine (18:2(9Z,12Z)/18:2(9Z,12Z)) [cytosol] + 0.00161842 diacylglyceryl-N,N,N-trimethylhomoserine (18:2(9Z,12Z)/18:3(5Z,9Z,12Z)) [cytosol] + 7.5126e-05 diacylglyceryl-N,N,N-trimethylhomoserine (18:2(9Z,12Z)/18:4(5Z,9Z,12Z,15Z)) [cytosol] + 0.000336279 diacylglyceryl-N,N,N-trimethylhomoserine (18:3(9Z,12Z,15Z)/18:1(11Z)) [cytosol] + 0.000336279 diacylglyceryl-N,N,N-trimethylhomoserine (18:3(9Z,12Z,15Z)/18:1(9Z)) [cytosol] + 0.00108183 diacylglyceryl-N,N,N-trimethylhomoserine (18:3(9Z,12Z,15Z)/18:3(5Z,9Z,12Z)) [cytosol] + 0.000406767 diacylglyceryl-N,N,N-trimethylhomoserine (18:3(9Z,12Z,15Z)/18:4(5Z,9Z,12Z,15Z)) [cytosol] + 0.00217969 dTTP [cytosol] + 0.696996 D-Galactose [cytosol] + 0.081155 L-Glutamine [cytosol] + 0.081155 L-Glutamate [cytosol] + 0.102958 Glycine [cytosol] + 0.0120835 Glycerol [cytosol] + 0.104206 GTP [cytosol] + 29.89 H2O [cytosol] + 0.00121127 L-Histidine [cytosol] + 0.0327043 L-Isoleucine [cytosol] + 0.0823663 L-Leucine [cytosol] + 0.000655436 Loroxanthin [thylakoid Lumen] + 0.00126045 Lutein [thylakoid Lumen] + 0.018169 L-Lysine [cytosol] + 0.328363 D-Mannose [cytosol] + 0.00242254 L-Methionine [cytosol] + 0.000200493 Monogalactosyldiacylglycerol (1-(9Z,12Z)-octadecadienoyl,2-hexadecanoyl, 18:2(9Z,12Z)/16:0) [chloroplast] + 0.00020103 Monogalactosyldiacylglycerol (1-(9Z,12Z)-octadecadienoyl,2-(7Z)-hexadecenoyl, 18:2(9Z,12Z)/16:1(7Z)) [chloroplast] + 0.00020103 Monogalactosyldiacylglycerol (1-(9Z,12Z)-octadecadienoyl,2-(9Z)-hexadecenoyl, 18:2(9Z,12Z)/16:1(9Z)) [chloroplast] + 0.000403142 Monogalactosyldiacylglycerol (1-(9Z,12Z)-octadecadienoyl,2-(7Z,10Z)-hexadecadienoyl, 18:2(9Z,12Z)/16:2(7Z,10Z)) [chloroplast] + 0.000404224 Monogalactosyldiacylglycerol (1-(9Z,12Z)-octadecadienoyl,2-(4Z,7Z,10Z)-hexadecatrienoyl, 18:2(9Z,12Z)/16:3(4Z,7Z,10Z)) [chloroplast] + 0.000404224 Monogalactosyldiacylglycerol (1-(9Z,12Z)-octadecadienoyl,2-(7Z,10Z,13Z)-hexadecatrienoyl, 18:2(9Z,12Z)/16:3(7Z,10Z,13Z)) [chloroplast] + 0.00324254 Monogalactosyldiacylglycerol (1-(9Z,12Z)-octadecadienoyl,2-(4Z,7Z,10Z,13Z)-hexadecatetraenoyl, 18:2(9Z,12Z)/16:4(4Z,7Z,10Z,13Z)) [chloroplast] + 0.00020103 Monogalactosyldiacylglycerol (1-(9Z,12Z,15Z)-octadecatrienoyl,2-hexadecanoyl, 18:3(9Z,12Z,15Z)/16:0) [chloroplast] + 0.00040423 Monogalactosyldiacylglycerol (1-(9Z,12Z,15Z)-octadecatrienoyl,2-(7Z,10Z)-hexadecadienoyl, 18:3(9Z,12Z,15Z)/16:2(7Z,10Z)) [chloroplast] + 0.00324254 Monogalactosyldiacylglycerol (1-(9Z,12Z,15Z)-octadecatrienoyl,2-(4Z,7Z,10Z)-hexadecatrienoyl, 18:3(9Z,12Z,15Z)/16:3(4Z,7Z,10Z)) [chloroplast] + 0.00324254 Monogalactosyldiacylglycerol (1-(9Z,12Z,15Z)-octadecatrienoyl,2-(7Z,10Z,13Z)-hexadecatrienoyl, 18:3(9Z,12Z,15Z)/16:3(7Z,10Z,13Z)) [chloroplast] + 0.0284491 Monogalactosyldiacylglycerol (1-(9Z,12Z,15Z)-octadecatrienoyl,2-(4Z,7Z,10Z,13Z)-hexadecatetraenoyl, 18:3(9Z,12Z,15Z)/16:4(4Z,7Z,10Z,13Z)) [chloroplast] + 0.0005546 Neoxanthin [thylakoid Lumen] + 0.00191944 1-Phosphatidyl-D-myo-inositol (1-(11Z)-octadecenoyl,2-hexadecanoyl, 18:1(11Z)/16:0) [cytosol] + 0.000258387 1-Phosphatidyl-D-myo-inositol (1-(9Z)-octadecenoyl,2-hexadecanoyl, 18:1(9Z)/16:0) [cytosol] + 0.00234571 phosphatidylethanolamine (18:0/18:3(5Z,9Z,12Z)) [cytosol] + 0.000653357 phosphatidylethanolamine (18:0/18:4(5Z,9Z,12Z,15Z)) [cytosol] + 0.00310733 phosphatidylethanolamine (18:1(11Z)/18:3(5Z,9Z,12Z)) [cytosol] + 0.000127175 phosphatidylethanolamine (18:1(11Z)/18:4(5Z,9Z,12Z,15Z)) [cytosol] + 9.41615e-05 phosphatidylethanolamine (18:1(9Z)/18:3(5Z,9Z,12Z)) [cytosol] + 3.85379e-06 phosphatidylethanolamine (18:1(9Z)/18:4(5Z,9Z,12Z,15Z)) [cytosol] + 0.000196544 phosphatidylethanolamine (18:2(9Z,12Z)/18:3(5Z,9Z,12Z)) [cytosol] + 0.000611114 Phosphatidylglycerol (1-(11Z)-octadecenoyl,2-hexadecanoyl, 18:1(11Z)/16:0) [chloroplast] + 0.000449362 Phosphatidylglycerol (1-(11Z)-octadecenoyl,2-(3E)-hexadecenoyl, 18:1(11Z)/16:1(3E)) [chloroplast] + 0.000611114 Phosphatidylglycerol (1-(9Z)-octadecenoyl,2-hexadecanoyl, 18:1(9Z)/16:0) [chloroplast] + 0.000449362 Phosphatidylglycerol (1-(9Z)-octadecenoyl,2-(3E)-hexadecenoyl, 18:1(9Z)/16:1(3E)) [chloroplast] + 0.00073531 Phosphatidylglycerol (1-(9Z,12Z)-octadecadienoyl,2-hexadecanoyl, 18:2(9Z,12Z)/16:0) [chloroplast] + 0.00335883 Phosphatidylglycerol (1-(9Z,12Z)-octadecadienoyl,2-(3E)-hexadecenoyl, 18:2(9Z,12Z)/16:1(3E)) [chloroplast] + 0.000737304 Phosphatidylglycerol (1-(9Z,12Z,15Z)-octadecatrienoyl,2-hexadecanoyl, 18:3(9Z,12Z,15Z)/16:0) [chloroplast] + 0.00123218 Phosphatidylglycerol (1-(9Z,12Z,15Z)-octadecatrienoyl,2-(3E)-hexadecenoyl, 18:3(9Z,12Z,15Z)/16:1(3E)) [chloroplast] + 0.0339155 L-Phenylalanine [cytosol] + 0.030046 Propionate (n-C3:0) [cytosol] + 0.0472395 L-Proline [cytosol] + 1.03784e-06 Rhodopsin [eyespot] + 0.0205916 L-Serine [cytosol] + 0.00244536 Sulfoquinovosyldiacylglycerol (dihexadecanoyl, n-C16:0) [chloroplast] + 0.000483215 Sulfoquinovosyldiacylglycerol (1-(11Z)-octadecenoyl,2-hexadecanoyl, 18:1(11Z)/16:0) [chloroplast] + 0.000483215 Sulfoquinovosyldiacylglycerol (1-(9Z)-octadecenoyl,2-hexadecanoyl, 18:1(9Z)/16:0) [chloroplast] + 0.000726603 Sulfoquinovosyldiacylglycerol (1-(9Z,12Z)-octadecadienoyl,2-hexadecanoyl, 18:2(9Z,12Z)/16:0) [chloroplast] + 0.000776961 Sulfoquinovosyldiacylglycerol (1-(9Z,12Z,15Z)-octadecatrienoyl,2-hexadecanoyl, 18:3(9Z,12Z,15Z)/16:0) [chloroplast] + 0.00640793 starch n=300 repeat units (80 repeat units amylose, 220 repeat units amylopectin, corresponds to maize starch) [chloroplast] + 0.00132863 Triacylglycerol (16:0/18:1(11Z)/16:0) [cytosol] + 0.00128536 Triacylglycerol (16:0/18:1(11Z)/18:0) [cytosol] + 0.00128838 Triacylglycerol (16:0/18:1(11Z)/18:1(11Z)) [cytosol] + 0.00128838 Triacylglycerol (16:0/18:1(11Z)/18:1(9Z)) [cytosol] + 0.00129445 Triacylglycerol (16:0/18:1(11Z)/18:3(5Z,9Z,12Z)) [cytosol] + 0.0012975 Triacylglycerol (16:0/18:1(11Z)/18:4(5Z,9Z,12Z,15Z)) [cytosol] + 0.00132863 Triacylglycerol (16:0/18:1(9Z)/16:0) [cytosol] + 0.00128536 Triacylglycerol (16:0/18:1(9Z)/18:0) [cytosol] + 0.00128838 Triacylglycerol (16:0/18:1(9Z)/18:1(11Z)) [cytosol] + 0.00128838 Triacylglycerol (16:0/18:1(9Z)/18:1(9Z)) [cytosol] + 0.00129445 Triacylglycerol (16:0/18:1(9Z)/18:3(5Z,9Z,12Z)) [cytosol] + 0.0012975 Triacylglycerol (16:0/18:1(9Z)/18:4(5Z,9Z,12Z,15Z)) [cytosol] + 0.00128536 Triacylglycerol (18:0/18:1(9Z)/16:0) [cytosol] + 0.00124483 Triacylglycerol (18:0/18:1(9Z)/18:0) [cytosol] + 0.00124766 Triacylglycerol (18:0/18:1(9Z)/18:1(11Z)) [cytosol] + 0.00124766 Triacylglycerol (18:0/18:1(9Z)/18:1(9Z)) [cytosol] + 0.00125335 Triacylglycerol (18:0/18:1(9Z)/18:3(5Z,9Z,12Z)) [cytosol] + 0.00125621 Triacylglycerol (18:0/18:1(9Z)/18:4(5Z,9Z,12Z,15Z)) [cytosol] + 0.00128838 Triacylglycerol (18:1(11Z)/18:1(11Z)/16:0) [cytosol] + 0.00124766 Triacylglycerol (18:1(11Z)/18:1(11Z)/18:0) [cytosol] + 0.00125051 Triacylglycerol (18:1(11Z)/18:1(11Z)/18:1(11Z)) [cytosol] + 0.00125051 Triacylglycerol (18:1(11Z)/18:1(11Z)/18:1(9Z)) [cytosol] + 0.00125622 Triacylglycerol (18:1(11Z)/18:1(11Z)/18:3(5Z,9Z,12Z)) [cytosol] + 0.0012591 Triacylglycerol (18:1(11Z)/18:1(11Z)/18:4(5Z,9Z,12Z,15Z)) [cytosol] + 0.00128838 Triacylglycerol (18:1(11Z)/18:1(9Z)/16:0) [cytosol] + 0.00124766 Triacylglycerol (18:1(11Z)/18:1(9Z)/18:0) [cytosol] + 0.00125051 Triacylglycerol (18:1(11Z)/18:1(9Z)/18:1(11Z)) [cytosol] + 0.00125051 Triacylglycerol (18:1(11Z)/18:1(9Z)/18:1(9Z)) [cytosol] + 0.00125622 Triacylglycerol (18:1(11Z)/18:1(9Z)/18:3(5Z,9Z,12Z)) [cytosol] + 0.0012591 Triacylglycerol (18:1(11Z)/18:1(9Z)/18:4(5Z,9Z,12Z,15Z)) [cytosol] + 0.00128838 Triacylglycerol (18:1(9Z)/18:1(11Z)/16:0) [cytosol] + 0.00124766 Triacylglycerol (18:1(9Z)/18:1(11Z)/18:0) [cytosol] + 0.00125051 Triacylglycerol (18:1(9Z)/18:1(11Z)/18:1(11Z)) [cytosol] + 0.00125051 Triacylglycerol (18:1(9Z)/18:1(11Z)/18:1(9Z)) [cytosol] + 0.00125622 Triacylglycerol (18:1(9Z)/18:1(11Z)/18:3(5Z,9Z,12Z)) [cytosol] + 0.0012591 Triacylglycerol (18:1(9Z)/18:1(11Z)/18:4(5Z,9Z,12Z,15Z)) [cytosol] + 0.00128838 Triacylglycerol (18:1(9Z)/18:1(9Z)/16:0) [cytosol] + 0.00124766 Triacylglycerol (18:1(9Z)/18:1(9Z)/18:0) [cytosol] + 0.00125051 Triacylglycerol (18:1(9Z)/18:1(9Z)/18:1(11Z)) [cytosol] + 0.00125051 Triacylglycerol (18:1(9Z)/18:1(9Z)/18:1(9Z)) [cytosol] + 0.00125622 Triacylglycerol (18:1(9Z)/18:1(9Z)/18:3(5Z,9Z,12Z)) [cytosol] + 0.0012591 Triacylglycerol (18:1(9Z)/18:1(9Z)/18:4(5Z,9Z,12Z,15Z)) [cytosol] + 0.0823663 L-Threonine [cytosol] + 0.00121127 L-Tryptophan [cytosol] + 0.00121127 L-Tyrosine [cytosol] + 0.0586156 UTP [cytosol] + 0.0593522 L-Valine [cytosol] + 0.000352927 Violaxanthin [thylakoid Lumen] + 0.000302509 Zeaxanthin [thylakoid Lumen] => 29.89 ADP [cytosol] + 29.89 H+ [cytosol] + 29.89 Phosphate [cytosol]